AGORA2 Staphylococcus aureus subsp aureus TCH60: Tyrosine metabolism
Organism: Staphylococcus aureus subsp aureus TCH60
3 reactions and 5 genes.

- NAD+ + Prephenate => 3-(4-hydroxyphenyl)pyruvate + CO2 + NADH in the cytosol. prephenate dehydrogenase (EC 1.3.1.12), encoded by 548473.6.1797_15.peg.
- 2-Oxoglutarate + L-tyrosine <=> 3-(4-hydroxyphenyl)pyruvate + L-glutamate in the cytosol. Tyrosine Transaminase (EC 2.6.1.1, 2.6.1.5, 2.6.1.57, 2.6.1.9), encoded by 548473.6.1169_21.peg or 548473.6.2399_17.peg or 548473.6.663_21.peg.
- NADP+ + Prephenate => 3-(4-hydroxyphenyl)pyruvate + CO2 + NADPH in the cytosol. PrephenateNADP+ oxidoreductase(decarboxylating) (EC 1.3.1.13), encoded by HMPREF0772_RS09825.

Genes: 548473.6.1797_15.peg, HMPREF0772_RS09825, 548473.6.1169_21.peg, 548473.6.2399_17.peg, 548473.6.663_21.peg